Glyoxylate Metabolism in Acinetobacter johnsonii XBB1
Subsystem of EMBL GEMs Acinetobacter johnsonii XBB1, a genome-scale metabolic model of Acinetobacter johnsonii XBB1. It holds 3 reactions and 2 genes.
The model file names no subsystems; reactions are grouped by the subsystem or pathway that their identifiers have in BiGG, VMH, KEGG or MetaCyc, so a group may be only a fragment of its pathway.

reaction | equation | compartment | EC | gene rule | PMID
GLYCK: Glycerate kinase | ATP + (R)-Glycerate → 3-Phospho-D-glycerate + ADP + H+ | cytosol | 2.7.1.31 | WP_010325861.1 | -
GLYCLTDx: Glycolate dehydrogenase (NAD) | Glyoxylate + H+ + NADH → Glycolate + NAD+ | cytosol | 1.1.1.79 | WP_005400622.1 | -
GLYCLTDy: Glycolate dehydrogenase (NADP) | Glyoxylate + H+ + NADPH → Glycolate + NADP+ | cytosol | 1.1.1.79 | WP_005400622.1 | -